De Novo Triacylglycerol Biosynthesis TG(20:2(11Z,14Z)/20:3(8Z,11Z,14Z)/20:2(11Z,14Z)) (SMP0034702, PW035604)

Organism: Homo sapiens
Category: Metabolite Pathway / Metabolic

Description
A triglyceride (TG, triacylglycerol, TAG, or triacylglyceride) is an ester derived from glycerol and three fatty acids. Triglycerides are the main constituents of body fat in humans and other animals, as well as vegetable fat. They are also present in the blood to enable the bidirectional transference of adipose fat and blood glucose from the liver, and are a major component of human skin oils. (Wikipedia) De novo biosynthesis of triglycerides is also known as the phosphatidic acid pathway, and it is mainly associated with the liver and adipose tissue. All membrane-localized enzymes are coloured dark green in the image. First, dihydroxyacetone phosphate (or glycerone phosphate) from glycolysis is used by the cytosolic enzyme glycerol-3-phosphate dehydrogenase [NAD(+)] to synthesize sn-glycerol 3-phosphate. Second, the mitochondrial outer membrane enzyme glycerol-3-phosphate acyltransferase esterifies an acyl-group to the sn-1 position of sn-glycerol 3-phosphate to form 1-acyl-sn-glycerol 3-phosphate (lysophosphatidic acid or LPA). The next three steps are localized to the endoplasmic reticulum membrane. The enzyme 1-acyl-sn-glycerol-3-phosphate acyltransferase converts LPA into phosphatidic acid (1,2-diacyl-sn-glycerol 3-phosphate) by esterifying an acyl-group to the sn-2 position of the glycerol backbone. Next, magnesium-dependent phosphatidate phosphatase catalyzes the conversion of phosphatidic acid into diacylglycerol. Last, the enzyme diacylglycerol O-acyltransferase synthesizes triacylglycerol from diacylglycerol and a fatty acyl-CoA.

Reactions and transport
1. NADH + Dihydroxyacetone phosphate + Hydrogen Ion => NAD + Glycerol 3-phosphate; enzyme: Glycerol-3-phosphate dehydrogenase [NAD(+)], cytoplasmic (GPD1)
2. Eicosadienoyl-CoA + Glycerol 3-phosphate => Coenzyme A + LPA(20:2(11Z,14Z)/0:0); enzyme: Glycerol-3-phosphate acyltransferase 1, mitochondrial (GPAM)
3. Dihomo-gamma-Linolenoyl-CoA + LPA(20:2(11Z,14Z)/0:0) => Coenzyme A + PA(20:2(11Z,14Z)/20:3(8Z,11Z,14Z)); enzyme: 1-acyl-sn-glycerol-3-phosphate acyltransferase alpha (AGPAT1)
4. Water + PA(20:2(11Z,14Z)/20:3(8Z,11Z,14Z)) => DG(20:2(11Z,14Z)/20:3(8Z,11Z,14Z)/0:0) + Phosphate; enzyme: Phosphatidate phosphatase LPIN1 (LPIN1)
5. DG(20:2(11Z,14Z)/20:3(8Z,11Z,14Z)/0:0) + Eicosadienoyl-CoA => Coenzyme A + TG(20:2(11Z,14Z)/20:3(8Z,11Z,14Z)/20:2(11Z,14Z)); enzyme: Diacylglycerol O-acyltransferase 1 (DGAT1)

Linked pathways
Glycolysis via Dihydroxyacetone phosphate

Proteins
Glycerol-3-phosphate acyltransferase 1, mitochondrial (GPAM, Q9HCL2); Glycerol-3-phosphate dehydrogenase [NAD(+)], cytoplasmic (GPD1, P21695); 1-acyl-sn-glycerol-3-phosphate acyltransferase alpha (AGPAT1, Q99943); Diacylglycerol O-acyltransferase 1 (DGAT1, O75907); Phosphatidate phosphatase LPIN1 (LPIN1, Q14693)

Metabolites
Coenzyme A; DG(20:2(11Z,14Z)/20:3(8Z,11Z,14Z)/0:0); Dihomo-gamma-Linolenoyl-CoA; Dihydroxyacetone phosphate; Eicosadienoyl-CoA; Glycerol 3-phosphate; Hydrogen Ion; LPA(20:2(11Z,14Z)/0:0); NAD; NADH; PA(20:2(11Z,14Z)/20:3(8Z,11Z,14Z)); Phosphate; TG(20:2(11Z,14Z)/20:3(8Z,11Z,14Z)/20:2(11Z,14Z)); Water

References
PMID 18238778, PMID 21873652, PMID 16214399, PMID 8944226, PMID 24549054, PMID 7772607, PMID 14702039, PMID 17974005